Idiomarina loihiensis L2TR (ModelSEED/ProjectNotebooks): Valine, leucine and isoleucine degradation
Organism: Idiomarina loihiensis L2TR
22 reactions and 17 genes.
The model file names no subsystems; reactions are grouped by the subsystem or pathway that their identifiers have in BiGG, VMH, KEGG or MetaCyc, so a group may be only a fragment of its pathway.

reaction | equation | compartment | EC | gene rule | PMID
rxn00903: L-Valine:2-oxoglutarate aminotransferase | 2-Oxoglutarate + L-Valine <-> 3-Methyl-2-oxobutanoate + L-Glutamate | cytosol | 2.6.1.42, 2.6.1.6 | peg_1215 | -
rxn00806: L-Leucine:2-oxoglutarate aminotransferase | L-Leucine + 2-Oxoglutarate <-> 4MOP + L-Glutamate | cytosol | 2.6.1.42, 2.6.1.6, 2.6.1.67 | peg_1215 | -
rxn01575: L-Isoleucine:2-oxoglutarate aminotransferase | L-Isoleucine + 2-Oxoglutarate <-> 3MOP + L-Glutamate | cytosol | 2.6.1.42 | peg_1215 | -
rxn07434 | 3MOP + H+ + TPP -> 2-Methyl-1-hydroxybutyl-TPP + CO2 | cytosol | 1.2.4.4 | peg_1462 or peg_1463 or peg_218 | -
rxn07435 | Lipoamide + 2-Methyl-1-hydroxybutyl-TPP <-> TPP + S-(2-Methylbutanoyl)-dihydrolipoamide-E | cytosol | 1.2.4.4 | peg_1462 or peg_1463 or peg_218 | -
rxn07433 | 3-Methyl-1-hydroxybutyl-TPP + Lipoamide <-> TPP + S-(3-Methylbutanoyl)-dihydrolipoamide-E | cytosol | 1.2.4.4 | peg_1462 or peg_1463 or peg_218 | -
rxn07432 | 4MOP + H+ + TPP -> 3-Methyl-1-hydroxybutyl-TPP + CO2 | cytosol | 1.2.4.4 | peg_1462 or peg_1463 or peg_218 | -
rxn07431 | 2-Methyl-1-hydroxypropyl-TPP + Lipoamide <-> TPP + S-(2-Methylpropionyl)-dihydrolipoamide | cytosol | 1.2.4.4 | peg_1462 or peg_1463 or peg_218 | -
rxn07430 | 3-Methyl-2-oxobutanoate + H+ + TPP -> 2-Methyl-1-hydroxypropyl-TPP + CO2 | cytosol | 1.2.4.4 | peg_1462 or peg_1463 or peg_218 | -
rxn01925: 2-methylpropanoyl-CoA:enzyme N6-(dihydrolipoyl)lysine | Dihydrolipoamide + Isobutyryl-CoA <-> S-(2-Methylpropionyl)-dihydrolipoamide + CoA | cytosol | 2.3.1.168 | peg_1461 | -
rxn06586: 3-methylbutanoyl-CoA:enzyme N6-(dihydrolipoyl)lysine | Isovaleryl-CoA + Dihydrolipoamide <-> CoA + S-(3-Methylbutanoyl)-dihydrolipoamide-E | cytosol | 2.3.1.168 | peg_1461 | -
rxn06335: (S)-2-methylbutanoyl-CoA:enzyme N6-(dihydrolipoyl)lysine | 2-Methylbutyryl-CoA + Dihydrolipoamide <-> CoA + S-(2-Methylbutanoyl)-dihydrolipoamide-E | cytosol | 2.3.1.168 | peg_1461 | -
rxn00804: L-leucine:NAD+ oxidoreductase(deaminating) | H2O + L-Leucine + NAD <-> NADH + NH3 + 4MOP + H+ | cytosol | 1.4.1.9 | peg_1541 | -
rxn01045: L-Valine:NAD+ oxidoreductase(deaminating) | H2O + NAD + L-Valine <-> NADH + NH3 + 3-Methyl-2-oxobutanoate + H+ | cytosol | 1.4.1.-, 1.4.1.23, 1.4.1.9 | peg_1541 | -
rxn02933: (2S,3S)-3-hydroxy-2-methylbutanoyl-CoA:NAD+ oxidoreductase | NAD + 2-methyl-3-hydroxy-butyryl-CoA <-> NADH + H+ + 2-Methylacetoacetyl-CoA | cytosol | 1.1.1.178, 1.1.1.35 | peg_949 or peg_61 | -
rxn00676: Propanoyl-CoA:acetyl-CoA C-acyltransferase | Acetyl-CoA + Propionyl-CoA <-> CoA + 2-Methylacetoacetyl-CoA | cytosol | 2.3.1.16, 2.3.1.9 | peg_1023 or peg_60 or peg_950 | -
rxn02934: (2S,3S)-3-Hydroxy-2-methylbutanoyl-CoA hydro-liase | 2-methyl-3-hydroxy-butyryl-CoA <-> Tiglyl-CoA + H2O | cytosol | 4.2.1.17 | peg_949 or peg_61 or peg_1815 | -
rxn02949: (S)-3-Hydroxyisobutyryl-CoA hydro-lyase | H2O + Methacrylyl-CoA <-> (S)-3-Hydroxyisobutyryl-CoA | cytosol | 4.2.1.17 | peg_949 or peg_61 or peg_1815 | -
rxn03433: (S)-3-Hydroxyisobutyryl-CoA hydrolase | H2O + (S)-3-Hydroxyisobutyryl-CoA -> H+ + 3-Hydroxyisobutyrate + CoA | cytosol | 3.1.2.4 | peg_1019 | -
rxn02866: 3-Methylbutanoyl-CoA:(acceptor) 2,3-oxidoreductase | FAD + Isovaleryl-CoA <-> FADH2 + Dimethylacryloyl-CoA | cytosol | 1.3.8.4, 1.3.99.10, 1.3.99.3 | peg_1025 | -
rxn02889: 3-Methylcrotonoyl-CoA:carbon-dioxide ligase (ADP-forming) | ATP + H2CO3 + Dimethylacryloyl-CoA <-> 3-Methylglutaconyl-CoA + Phosphate + H+ + ADP | cytosol | 6.4.1.4 | peg_1026 and peg_326 | -
rxn01504: (S)-3-Hydroxy-3-methylglutaryl-CoA hydro-lyase | HMG-CoA <-> H2O + 3-Methylglutaconyl-CoA | cytosol | 4.2.1.18 | peg_325 | -

Genes: peg_1215, peg_949, peg_61, peg_1815, peg_1019, peg_1541, peg_1461, peg_1462, peg_1463, peg_218, peg_1023, peg_60, peg_950, peg_1025, peg_325, peg_1026, peg_326